# Biosynthesis of amino acids - Brenneria goodwinii
KEGG pathway bgj01230
Organism: Brenneria goodwinii (Prokaryotes > Bacteria > Enterobacteria > Brenneria)
The steps and any description are KEGG's general ones. This genome's genes are matched to them by orthology.
Only part of this genome's gene assignments is listed here.
Class: Pathway map

This map presents a modular architecture of the biosynthesis pathways of twenty amino acids, which may be viewed as consisting of the core part and its extensions. The core part is the KEGG module for conversion of three-carbon compounds from glyceraldehyde-3P to pyruvate, together with the pathways around serine and glycine. This KEGG module is the most conserved one in the KEGG MODULE database and is found in almost all the completely sequenced genomes. The extensions are the pathways containing the reaction modules RM001, RM033, RM032, and RM002 for biosynthesis of branched-chain amino acids (left) and basic amino acids (bottom), and the pathways for biosynthesis of histidine and aromatic amino acids (top right). It is interesting to note that the so-called essential amino acids that cannot be synthesized in human and other organisms generally appear in these extensions. Furthermore, the bottom extension of basic amino acids appears to be most divergent containing multiple pathways for lysine biosynthesis and multiple gene sets for arginine biosynthesis.

## Valine/isoleucine biosynthesis, pyruvate => valine / 2-oxobutanoate => isoleucine (module M00019, complete in this genome)
Step 1: Pyruvate => (S)-2-Acetolactate. (S)-2-Acetolactate + CO2 <=> 2 Pyruvate (R00226, EC 2.2.1.6). Catalysed by acetolactate synthase I/II/III large subunit: AWC36_15145, AWC36_19875, AWC36_21645, AWC36_22625, AWC36_22740; acetolactate synthase I/III small subunit: AWC36_22620, ilvH (AWC36_22745); acetolactate synthase II small subunit: ilvM (AWC36_19880).
Step 2: (S)-2-Acetolactate <=> 3-Hydroxy-3-methyl-2-oxobutanoic acid (R05071, EC 1.1.1.86). Catalysed by ketol-acid reductoisomerase: AWC36_19915.
Step 3: 3-Hydroxy-3-methyl-2-oxobutanoic acid => (R)-2,3-Dihydroxy-3-methylbutanoate. (R)-2,3-Dihydroxy-3-methylbutanoate + NADP+ <=> 3-Hydroxy-3-methyl-2-oxobutanoic acid + NADPH + H+ (R04440, EC 1.1.1.86). Catalysed by ketol-acid reductoisomerase: AWC36_19915.
  Alternative to steps 2-3: (S)-2-Acetolactate => (R)-2,3-Dihydroxy-3-methylbutanoate. (R)-2,3-Dihydroxy-3-methylbutanoate + NADP+ <=> (S)-2-Acetolactate + NADPH + H+ (R04439, EC 1.1.1.86). Catalysed by ketol-acid reductoisomerase: AWC36_19915.
Step 4: (R)-2,3-Dihydroxy-3-methylbutanoate => 3-Methyl-2-oxobutanoic acid. (R)-2,3-Dihydroxy-3-methylbutanoate <=> 3-Methyl-2-oxobutanoic acid + H2O (R04441, EC 4.2.1.9). Catalysed by dihydroxy-acid dehydratase: AWC36_19890.
Step 5: 3-Methyl-2-oxobutanoic acid <=> L-Valine. L-Valine + 2-Oxoglutarate <=> 3-Methyl-2-oxobutanoic acid + L-Glutamate (R01214, EC 2.6.1.42). Catalysed by branched-chain amino acid aminotransferase: AWC36_19885.
Step 6: New starting compound: 2-Oxobutanoate => (S)-2-Aceto-2-hydroxybutanoate. Pyruvate + 2-Oxobutanoate <=> (S)-2-Aceto-2-hydroxybutanoate + CO2 (R08648, EC 2.2.1.6). Catalysed by acetolactate synthase I/II/III large subunit: AWC36_15145, AWC36_19875, AWC36_21645, AWC36_22625, AWC36_22740; acetolactate synthase I/III small subunit: AWC36_22620, ilvH; acetolactate synthase II small subunit: ilvM.
Step 7: (S)-2-Aceto-2-hydroxybutanoate <=> (R)-3-Hydroxy-3-methyl-2-oxopentanoate (R05069, EC 1.1.1.86). Catalysed by ketol-acid reductoisomerase: AWC36_19915.
Step 8: (R)-3-Hydroxy-3-methyl-2-oxopentanoate => (R)-2,3-Dihydroxy-3-methylpentanoate. (R)-2,3-Dihydroxy-3-methylpentanoate + NADP+ <=> (R)-3-Hydroxy-3-methyl-2-oxopentanoate + NADPH + H+ (R05068, EC 1.1.1.86). Catalysed by ketol-acid reductoisomerase: AWC36_19915.
Step 9: (R)-2,3-Dihydroxy-3-methylpentanoate => (S)-3-Methyl-2-oxopentanoic acid. (R)-2,3-Dihydroxy-3-methylpentanoate <=> (S)-3-Methyl-2-oxopentanoic acid + H2O (R05070, EC 4.2.1.9). Catalysed by dihydroxy-acid dehydratase: AWC36_19890.
Step 10: (S)-3-Methyl-2-oxopentanoic acid <=> L-Isoleucine. L-Isoleucine + 2-Oxoglutarate <=> (S)-3-Methyl-2-oxopentanoic acid + L-Glutamate (R02199, EC 2.6.1.42). Catalysed by branched-chain amino acid aminotransferase: AWC36_19885.

## Lysine biosynthesis, succinyl-DAP pathway, aspartate => lysine (module M00016, complete in this genome)
Step 1: L-Aspartate => 4-Phospho-L-aspartate. ATP + L-Aspartate <=> ADP + 4-Phospho-L-aspartate (R00480, EC 2.7.2.4). Catalysed by aspartate kinase: AWC36_21265; bifunctional aspartokinase / homoserine dehydrogenase 1: thrA (AWC36_22365); bifunctional aspartokinase / homoserine dehydrogenase 2: metL (AWC36_17355).
Step 2: 4-Phospho-L-aspartate => L-Aspartate 4-semialdehyde. L-Aspartate 4-semialdehyde + Orthophosphate + NADP+ <=> 4-Phospho-L-aspartate + NADPH + H+ (R02291, EC 1.2.1.11). Catalysed by aspartate-semialdehyde dehydrogenase: AWC36_20305.
Step 3: L-Aspartate 4-semialdehyde => (2S,4S)-4-Hydroxy-2,3,4,5-tetrahydrodipicolinate. L-Aspartate 4-semialdehyde + Pyruvate <=> (2S,4S)-4-Hydroxy-2,3,4,5-tetrahydrodipicolinate + H2O (R10147, EC 4.3.3.7). Catalysed by 4-hydroxy-tetrahydrodipicolinate synthase: AWC36_06185, AWC36_06270, AWC36_12355, AWC36_23080.
Step 4: (2S,4S)-4-Hydroxy-2,3,4,5-tetrahydrodipicolinate => 2,3,4,5-Tetrahydrodipicolinate. 2,3,4,5-Tetrahydrodipicolinate + NAD+ + H2O <=> (2S,4S)-4-Hydroxy-2,3,4,5-tetrahydrodipicolinate + NADH + H+ (R04198, EC 1.17.1.8). Catalysed by 4-hydroxy-tetrahydrodipicolinate reductase: AWC36_22450. Alternatively: 2,3,4,5-Tetrahydrodipicolinate + NADP+ + H2O <=> (2S,4S)-4-Hydroxy-2,3,4,5-tetrahydrodipicolinate + NADPH + H+ (R04199, EC 1.17.1.8). Catalysed by 4-hydroxy-tetrahydrodipicolinate reductase: AWC36_22450.
Step 5: 2,3,4,5-Tetrahydrodipicolinate => N-Succinyl-2-L-amino-6-oxoheptanedioate. Succinyl-CoA + 2,3,4,5-Tetrahydrodipicolinate + H2O <=> CoA + N-Succinyl-2-L-amino-6-oxoheptanedioate (R04365, EC 2.3.1.117). Catalysed by 2,3,4,5-tetrahydropyridine-2,6-dicarboxylate N-succinyltransferase: dapD (AWC36_13460).
Step 6: N-Succinyl-2-L-amino-6-oxoheptanedioate => N-Succinyl-LL-2,6-diaminoheptanedioate. N-Succinyl-LL-2,6-diaminoheptanedioate + 2-Oxoglutarate <=> N-Succinyl-2-L-amino-6-oxoheptanedioate + L-Glutamate (R04475, EC 2.6.1.17). Catalysed by acetylornithine/N-succinyldiaminopimelate aminotransferase: argD (AWC36_17095).
Step 7: N-Succinyl-LL-2,6-diaminoheptanedioate => LL-2,6-Diaminoheptanedioate. N-Succinyl-LL-2,6-diaminoheptanedioate + H2O <=> Succinate + LL-2,6-Diaminoheptanedioate (R02734, EC 3.5.1.18). Catalysed by succinyl-diaminopimelate desuccinylase: AWC36_12305, AWC36_14110.
Step 8: LL-2,6-Diaminoheptanedioate <=> meso-2,6-Diaminoheptanedioate (R02735, EC 5.1.1.7). Catalysed by diaminopimelate epimerase: dapF (AWC36_20185).
Step 9: meso-2,6-Diaminoheptanedioate => L-Lysine. meso-2,6-Diaminoheptanedioate <=> L-Lysine + CO2 (R00451, EC 4.1.1.20). Catalysed by diaminopimelate decarboxylase: AWC36_00080.

## Methionine biosynthesis, aspartate => homoserine => methionine (module M00017, complete in this genome)
Step 1: L-Aspartate => 4-Phospho-L-aspartate. Reaction R00480 (AWC36_21265, thrA, metL), as in step 1 of module M00016.
Step 2: 4-Phospho-L-aspartate => L-Aspartate 4-semialdehyde. Reaction R02291 (AWC36_20305), as in step 2 of module M00016.
Step 3: L-Aspartate 4-semialdehyde => L-Homoserine. L-Homoserine + NAD+ <=> L-Aspartate 4-semialdehyde + NADH + H+ (R01773, EC 1.1.1.3). Catalysed by bifunctional aspartokinase / homoserine dehydrogenase 1: thrA; bifunctional aspartokinase / homoserine dehydrogenase 2: metL. Alternatively: L-Homoserine + NADP+ <=> L-Aspartate 4-semialdehyde + NADPH + H+ (R01775, EC 1.1.1.3). Catalysed by bifunctional aspartokinase / homoserine dehydrogenase 1: thrA; bifunctional aspartokinase / homoserine dehydrogenase 2: metL.
Step 4: L-Homoserine => O-Succinyl-L-homoserine. Succinyl-CoA + L-Homoserine <=> CoA + O-Succinyl-L-homoserine (R01777, EC 2.3.1.46). Catalysed by homoserine O-acetyltransferase/O-succinyltransferase: AWC36_05950, AWC36_16210; homoserine O-succinyltransferase/O-acetyltransferase: AWC36_21205.
Step 5: O-Succinyl-L-homoserine => L-Cystathionine. O-Succinyl-L-homoserine + L-Cysteine <=> L-Cystathionine + Succinate (R03260, EC 2.5.1.48). Catalysed by cystathionine gamma-synthase: AWC36_17360.
Step 6: From the product of step 3: L-Homoserine => O-Phospho-L-homoserine. ATP + L-Homoserine <=> ADP + O-Phospho-L-homoserine (R01771, EC 2.7.1.39). Catalysed by homoserine kinase: AWC36_22370.
Step 7: O-Phospho-L-homoserine => L-Cystathionine. Reaction R13363.
Step 8: L-Cystathionine => L-Homocysteine. L-Cystathionine + H2O <=> L-Homocysteine + Ammonia + Pyruvate (R01286, EC 4.4.1.13). Catalysed by cysteine-S-conjugate beta-lyase: AWC36_16535, AWC36_19965; cysteine-S-conjugate beta-lyase: AWC36_06115.
Step 9: L-Homocysteine => L-Methionine. 5-Methyltetrahydrofolate + L-Homocysteine <=> Tetrahydrofolate + L-Methionine (R00946, EC 2.1.1.13). Catalysed by 5-methyltetrahydrofolate--homocysteine methyltransferase: metH (AWC36_21210). Alternatively: 5-Methyltetrahydropteroyltri-L-glutamate + L-Homocysteine <=> Tetrahydropteroyltri-L-glutamate + L-Methionine (R04405, EC 2.1.1.14). Catalysed by 5-methyltetrahydropteroyltriglutamate--homocysteine methyltransferase: AWC36_19710.

## Histidine biosynthesis, PRPP => histidine (module M00026, complete in this genome)
Step 1: 5-Phospho-alpha-D-ribose 1-diphosphate => 1-(5-Phospho-D-ribosyl)-ATP. 1-(5-Phospho-D-ribosyl)-ATP + Diphosphate <=> ATP + 5-Phospho-alpha-D-ribose 1-diphosphate (R01071, EC 2.4.2.17). Catalysed by ATP phosphoribosyltransferase: hisG (AWC36_09145).
Step 2: 1-(5-Phospho-D-ribosyl)-ATP => Phosphoribosyl-AMP. 1-(5-Phospho-D-ribosyl)-ATP + H2O <=> Phosphoribosyl-AMP + Diphosphate (R04035, EC 3.6.1.31). Catalysed by phosphoribosyl-AMP cyclohydrolase / phosphoribosyl-ATP pyrophosphohydrolase: AWC36_09180.
Step 3: Phosphoribosyl-AMP => 5-(5-Phospho-D-ribosylaminoformimino)-1-(5-phosphoribosyl)-imidazole-4-carboxamide. Phosphoribosyl-AMP + H2O <=> 5-(5-Phospho-D-ribosylaminoformimino)-1-(5-phosphoribosyl)-imidazole-4-carboxamide (R04037, EC 3.5.4.19). Catalysed by phosphoribosyl-AMP cyclohydrolase / phosphoribosyl-ATP pyrophosphohydrolase: AWC36_09180.
Step 4: 5-(5-Phospho-D-ribosylaminoformimino)-1-(5-phosphoribosyl)-imidazole-4-carboxamide <=> N-(5'-Phospho-D-1'-ribulosylformimino)-5-amino-1-(5''-phospho-D-ribosyl)-4-imidazolecarboxamide (R04640, EC 5.3.1.16). Catalysed by phosphoribosylformimino-5-aminoimidazole carboxamide ribotide isomerase: AWC36_09170.
Step 5: N-(5'-Phospho-D-1'-ribulosylformimino)-5-amino-1-(5''-phospho-D-ribosyl)-4-imidazolecarboxamide => D-erythro-1-(Imidazol-4-yl)glycerol 3-phosphate. N-(5'-Phospho-D-1'-ribulosylformimino)-5-amino-1-(5''-phospho-D-ribosyl)-4-imidazolecarboxamide + L-Glutamine <=> D-erythro-1-(Imidazol-4-yl)glycerol 3-phosphate + 1-(5'-Phosphoribosyl)-5-amino-4-imidazolecarboxamide + L-Glutamate (R04558, EC 4.3.2.10). Catalysed by imidazole glycerol-phosphate synthase subunit HisF: AWC36_09175; imidazole glycerol-phosphate synthase subunit HisH: hisH (AWC36_09165).
Step 6: D-erythro-1-(Imidazol-4-yl)glycerol 3-phosphate => 3-(Imidazol-4-yl)-2-oxopropyl phosphate. D-erythro-1-(Imidazol-4-yl)glycerol 3-phosphate <=> 3-(Imidazol-4-yl)-2-oxopropyl phosphate + H2O (R03457, EC 4.2.1.19). Catalysed by imidazoleglycerol-phosphate dehydratase / histidinol-phosphatase: AWC36_09160.
Step 7: 3-(Imidazol-4-yl)-2-oxopropyl phosphate => L-Histidinol phosphate. L-Histidinol phosphate + 2-Oxoglutarate <=> 3-(Imidazol-4-yl)-2-oxopropyl phosphate + L-Glutamate (R03243, EC 2.6.1.9). Catalysed by histidinol-phosphate aminotransferase: AWC36_09155, AWC36_22580.
Step 8: L-Histidinol phosphate => L-Histidinol. L-Histidinol phosphate + H2O <=> L-Histidinol + Orthophosphate (R03013, EC 3.1.3.15). Catalysed by imidazoleglycerol-phosphate dehydratase / histidinol-phosphatase: AWC36_09160.
Step 9: L-Histidinol => L-Histidinal. L-Histidinol + NAD+ <=> L-Histidinal + NADH + H+ (R03012, EC 1.1.1.23). Catalysed by histidinol dehydrogenase: hisD (AWC36_09150).
Step 10: L-Histidinal => L-Histidine. L-Histidinal + H2O + NAD+ <=> L-Histidine + NADH + H+ (R01163, EC 1.1.1.23). Catalysed by histidinol dehydrogenase: hisD.

## Shikimate pathway, phosphoenolpyruvate + erythrose-4P => chorismate (module M00022, complete in this genome)
Step 1: Phosphoenolpyruvate + D-Erythrose 4-phosphate => 2-Dehydro-3-deoxy-D-arabino-heptonate 7-phosphate. Phosphoenolpyruvate + D-Erythrose 4-phosphate + H2O <=> 2-Dehydro-3-deoxy-D-arabino-heptonate 7-phosphate + Orthophosphate (R01826, EC 2.5.1.54). Catalysed by 3-deoxy-7-phosphoheptulonate synthase: AWC36_01445, AWC36_11795.
Step 2: 2-Dehydro-3-deoxy-D-arabino-heptonate 7-phosphate => 3-Dehydroquinate. 2-Dehydro-3-deoxy-D-arabino-heptonate 7-phosphate <=> 3-Dehydroquinate + Orthophosphate (R03083, EC 4.2.3.4). Catalysed by 3-dehydroquinate synthase: aroB (AWC36_20760).
Step 3: 3-Dehydroquinate => 3-Dehydroshikimate. 3-Dehydroquinate <=> 3-Dehydroshikimate + H2O (R03084, EC 4.2.1.10). Catalysed by 3-dehydroquinate dehydratase I: AWC36_00940; 3-dehydroquinate dehydratase II: AWC36_16920.
Step 4: 3-Dehydroshikimate => Shikimate. Shikimate + NADP+ <=> 3-Dehydroshikimate + NADPH + H+ (R02413, EC 1.1.1.25). Catalysed by shikimate dehydrogenase: AWC36_21160.
Step 5: Shikimate => Shikimate 3-phosphate. ATP + Shikimate <=> ADP + Shikimate 3-phosphate (R02412, EC 2.7.1.71). Catalysed by shikimate kinase: aroL (AWC36_00915), AWC36_13130, aroK (AWC36_20755).
Step 6: Shikimate 3-phosphate => 5-O-(1-Carboxyvinyl)-3-phosphoshikimate. Phosphoenolpyruvate + Shikimate 3-phosphate <=> Orthophosphate + 5-O-(1-Carboxyvinyl)-3-phosphoshikimate (R03460, EC 2.5.1.19). Catalysed by 3-phosphoshikimate 1-carboxyvinyltransferase: AWC36_09230.
Step 7: 5-O-(1-Carboxyvinyl)-3-phosphoshikimate => Chorismate. 5-O-(1-Carboxyvinyl)-3-phosphoshikimate <=> Chorismate + Orthophosphate (R01714, EC 4.2.3.5). Catalysed by chorismate synthase: AWC36_02965.

## Tryptophan biosynthesis, chorismate => tryptophan (module M00023, complete in this genome)
Step 1: Chorismate => Anthranilate. Chorismate + Ammonia <=> Anthranilate + Pyruvate + H2O (R00985, EC 4.1.3.27). Catalysed by anthranilate synthase component I: AWC36_07850; anthranilate synthase component II: AWC36_07855. Alternatively: Chorismate + L-Glutamine <=> Anthranilate + Pyruvate + L-Glutamate (R00986, EC 4.1.3.27). Catalysed by anthranilate synthase component I: AWC36_07850; anthranilate synthase component II: AWC36_07855.
Step 2: Anthranilate => N-(5-Phospho-D-ribosyl)anthranilate. N-(5-Phospho-D-ribosyl)anthranilate + Diphosphate <=> Anthranilate + 5-Phospho-alpha-D-ribose 1-diphosphate (R01073, EC 2.4.2.18). Catalysed by anthranilate phosphoribosyltransferase: AWC36_07860.
Step 3: N-(5-Phospho-D-ribosyl)anthranilate <=> 1-(2-Carboxyphenylamino)-1-deoxy-D-ribulose 5-phosphate (R03509, EC 5.3.1.24). Catalysed by indole-3-glycerol phosphate synthase / phosphoribosylanthranilate isomerase: AWC36_07865.
Step 4: 1-(2-Carboxyphenylamino)-1-deoxy-D-ribulose 5-phosphate => Indoleglycerol phosphate. 1-(2-Carboxyphenylamino)-1-deoxy-D-ribulose 5-phosphate <=> Indoleglycerol phosphate + CO2 + H2O (R03508, EC 4.1.1.48). Catalysed by indole-3-glycerol phosphate synthase / phosphoribosylanthranilate isomerase: AWC36_07865.
Step 5: Indoleglycerol phosphate => L-Tryptophan. L-Serine + Indoleglycerol phosphate <=> L-Tryptophan + D-Glyceraldehyde 3-phosphate + H2O (R02722, EC 4.2.1.20). Catalysed by tryptophan synthase alpha chain: AWC36_07875; tryptophan synthase beta chain: AWC36_07870.

## Glycolysis, core module involving three-carbon compounds (module M00002, complete in this genome)
Step 1: Glycerone phosphate <=> D-Glyceraldehyde 3-phosphate. D-Glyceraldehyde 3-phosphate <=> Glycerone phosphate (R01015, EC 5.3.1.1). Catalysed by triosephosphate isomerase (TIM): AWC36_17455, AWC36_21430.
Step 2: D-Glyceraldehyde 3-phosphate <=> 3-Phospho-D-glyceroyl phosphate. D-Glyceraldehyde 3-phosphate + Orthophosphate + NAD+ <=> 3-Phospho-D-glyceroyl phosphate + NADH + H+ (R01061, EC 1.2.1.12). Catalysed by glyceraldehyde 3-phosphate dehydrogenase (phosphorylating): AWC36_02355, AWC36_08065.
Step 3: 3-Phospho-D-glyceroyl phosphate <=> 3-Phospho-D-glycerate. ATP + 3-Phospho-D-glycerate <=> ADP + 3-Phospho-D-glyceroyl phosphate (R01512, EC 2.7.2.3). Catalysed by phosphoglycerate kinase: AWC36_22045.
Step 4: 3-Phospho-D-glycerate <=> 2-Phospho-D-glycerate. 2-Phospho-D-glycerate <=> 3-Phospho-D-glycerate (R01518, EC 5.4.2.11). Catalysed by 2,3-bisphosphoglycerate-dependent phosphoglycerate mutase: gpmA (AWC36_11790); 2,3-bisphosphoglycerate-dependent phosphoglycerate mutase: AWC36_22340.
Step 5: 2-Phospho-D-glycerate <=> Phosphoenolpyruvate. 2-Phospho-D-glycerate <=> Phosphoenolpyruvate + H2O (R00658, EC 4.2.1.11). Catalysed by enolase 1/2/3: eno (AWC36_00665).
Step 6: Phosphoenolpyruvate => Pyruvate. ATP + Pyruvate <=> ADP + Phosphoenolpyruvate (R00200, EC 2.7.1.40). Catalysed by pyruvate kinase: AWC36_05800, AWC36_08790.

## Ornithine biosynthesis, glutamate => ornithine (module M00028, complete in this genome)
Step 1: L-Glutamate => N-Acetyl-L-glutamate. Acetyl-CoA + L-Glutamate <=> CoA + N-Acetyl-L-glutamate (R00259, EC 2.3.1.1). Catalysed by amino-acid N-acetyltransferase: AWC36_13570.
Step 2: N-Acetyl-L-glutamate => N-Acetyl-L-glutamate 5-phosphate. ATP + N-Acetyl-L-glutamate <=> ADP + N-Acetyl-L-glutamate 5-phosphate (R02649, EC 2.7.2.8). Catalysed by acetylglutamate kinase: AWC36_19740.
Step 3: N-Acetyl-L-glutamate 5-phosphate => N-Acetyl-L-glutamate 5-semialdehyde. N-Acetyl-L-glutamate 5-semialdehyde + Orthophosphate + NADP+ <=> N-Acetyl-L-glutamate 5-phosphate + NADPH + H+ (R03443, EC 1.2.1.38). Catalysed by N-acetyl-gamma-glutamyl-phosphate reductase: AWC36_03790.
Step 4: N-Acetyl-L-glutamate 5-semialdehyde => N-Acetylornithine. N-Acetylornithine + 2-Oxoglutarate <=> N-Acetyl-L-glutamate 5-semialdehyde + L-Glutamate (R02283, EC 2.6.1.11). Catalysed by acetylornithine/N-succinyldiaminopimelate aminotransferase: argD.
Step 5: N-Acetylornithine => L-Ornithine. N-Acetylornithine + H2O <=> Acetate + L-Ornithine (R00669, EC 3.5.1.16). Catalysed by acetylornithine deacetylase: AWC36_14135, AWC36_19735.

## Pentose phosphate pathway, non-oxidative phase, fructose-6P => ribose-5P (module M00007, complete in this genome)
Step 1: D-Fructose 6-phosphate + D-Glyceraldehyde 3-phosphate <=> D-Erythrose 4-phosphate + D-Xylulose 5-phosphate (R01067, EC 2.2.1.1). Catalysed by transketolase: AWC36_04125, AWC36_04130, AWC36_04305, AWC36_22020.
Step 2: D-Erythrose 4-phosphate + D-Fructose 6-phosphate <=> Sedoheptulose 7-phosphate + D-Glyceraldehyde 3-phosphate. Sedoheptulose 7-phosphate + D-Glyceraldehyde 3-phosphate <=> D-Erythrose 4-phosphate + D-Fructose 6-phosphate (R08575, EC 2.2.1.2). Catalysed by transaldolase: AWC36_04300, AWC36_22385.
Step 3: Sedoheptulose 7-phosphate + D-Glyceraldehyde 3-phosphate <=> D-Ribose 5-phosphate + D-Xylulose 5-phosphate (R01641, EC 2.2.1.1). Catalysed by transketolase: AWC36_04125, AWC36_04130, AWC36_04305, AWC36_22020.
Step 4: D-Xylulose 5-phosphate <=> D-Ribulose 5-phosphate. D-Ribulose 5-phosphate <=> D-Xylulose 5-phosphate (R01529, EC 5.1.3.1). Catalysed by ribulose-phosphate 3-epimerase: AWC36_20775.
Step 5: D-Ribulose 5-phosphate <=> D-Ribose 5-phosphate. D-Ribose 5-phosphate <=> D-Ribulose 5-phosphate (R01056, EC 5.3.1.6). Catalysed by ribose 5-phosphate isomerase A: AWC36_22305; ribose 5-phosphate isomerase B: AWC36_04295.

## Serine biosynthesis, glycerate-3P => serine (module M00020, complete in this genome)
Step 1: 3-Phospho-D-glycerate <=> 3-Phosphonooxypyruvate. 3-Phospho-D-glycerate + NAD+ <=> 3-Phosphonooxypyruvate + NADH + H+ (R01513, EC 1.1.1.95). Catalysed by D-3-phosphoglycerate dehydrogenase / 2-oxoglutarate reductase: AWC36_14970, AWC36_18900, AWC36_21425, AWC36_22310.
Step 2: 3-Phosphonooxypyruvate <=> O-Phospho-L-serine. O-Phospho-L-serine + 2-Oxoglutarate <=> 3-Phosphonooxypyruvate + L-Glutamate (R04173, EC 2.6.1.52). Catalysed by phosphoserine aminotransferase: AWC36_09235.
Step 3: O-Phospho-L-serine => L-Serine. O-Phospho-L-serine + H2O <=> L-Serine + Orthophosphate (R00582, EC 3.1.3.3). Catalysed by phosphoserine phosphatase: serB (AWC36_16040).

## Phenylalanine biosynthesis, chorismate => phenylpyruvate => phenylalanine (module M00024, complete in this genome)
Step 1: Chorismate <=> Prephenate (R01715, EC 5.4.99.5). Catalysed by chorismate mutase / prephenate dehydratase: pheA (AWC36_01455); chorismate mutase / prephenate dehydrogenase: tyrA (AWC36_01450).
Step 2: Prephenate => Phenylpyruvate. Prephenate <=> Phenylpyruvate + H2O + CO2 (R01373, EC 4.2.1.51). Catalysed by chorismate mutase / prephenate dehydratase: pheA.
Step 3: Phenylpyruvate => L-Phenylalanine. L-Phenylalanine + 2-Oxoglutarate <=> Phenylpyruvate + L-Glutamate (R00694, EC 2.6.1.1, 2.6.1.57, 2.6.1.9). Catalysed by aspartate aminotransferase: AWC36_04855, AWC36_14230, AWC36_15015; aspartate aminotransferase: AWC36_09010; histidinol-phosphate aminotransferase: AWC36_09155, AWC36_22580; aromatic-amino-acid transaminase: AWC36_23160.

## Tyrosine biosynthesis, chorismate => HPP => tyrosine (module M00025, complete in this genome)
Step 1: Chorismate => Prephenate. Reaction R01715 (pheA, tyrA), as in step 1 of module M00024.
Step 2: Prephenate => 3-(4-Hydroxyphenyl)pyruvate. Prephenate + NAD+ <=> 3-(4-Hydroxyphenyl)pyruvate + CO2 + NADH + H+ (R01728, EC 1.3.1.12). Catalysed by chorismate mutase / prephenate dehydrogenase: tyrA.
Step 3: 3-(4-Hydroxyphenyl)pyruvate => L-Tyrosine. L-Tyrosine + 2-Oxoglutarate <=> 3-(4-Hydroxyphenyl)pyruvate + L-Glutamate (R00734, EC 2.6.1.1, 2.6.1.57, 2.6.1.9). Catalysed by aspartate aminotransferase: AWC36_04855, AWC36_14230, AWC36_15015; aspartate aminotransferase: AWC36_09010; histidinol-phosphate aminotransferase: AWC36_09155, AWC36_22580; aromatic-amino-acid transaminase: AWC36_23160.

## Citrate cycle, first carbon oxidation, oxaloacetate => 2-oxoglutarate (module M00010, complete in this genome)
Step 1: Oxaloacetate + Acetyl-CoA => Citrate. Citrate + CoA <=> Acetyl-CoA + H2O + Oxaloacetate (R00351, EC 2.3.3.1). Catalysed by citrate synthase: gltA (AWC36_11935), gltA (AWC36_20625).
Step 2: Citrate => Isocitrate. Citrate <=> cis-Aconitate + H2O (R01325, EC 4.2.1.3). Catalysed by aconitate hydratase: AWC36_06565; aconitate hydratase 2 / 2-methylisocitrate dehydratase: AWC36_23005. Then: Isocitrate <=> cis-Aconitate + H2O (R01900, EC 4.2.1.3). Catalysed by aconitate hydratase: AWC36_06565; aconitate hydratase 2 / 2-methylisocitrate dehydratase: AWC36_23005. Alternatively: Citrate <=> Isocitrate (R01324, EC 4.2.1.3). Catalysed by aconitate hydratase: AWC36_06565; aconitate hydratase 2 / 2-methylisocitrate dehydratase: AWC36_23005.
Step 3: Isocitrate => 2-Oxoglutarate. Isocitrate + NADP+ <=> Oxalosuccinate + NADPH + H+ (R01899, EC 1.1.1.42). Catalysed by isocitrate dehydrogenase: AWC36_08460. Then: Oxalosuccinate <=> 2-Oxoglutarate + CO2 (R00268, EC 1.1.1.42). Catalysed by isocitrate dehydrogenase: AWC36_08460. Alternatively: Isocitrate + NADP+ <=> 2-Oxoglutarate + CO2 + NADPH + H+ (R00267, EC 1.1.1.42). Catalysed by isocitrate dehydrogenase: AWC36_08460.

## Proline biosynthesis, glutamate => proline (module M00015, complete in this genome)
Step 1: L-Glutamate => L-Glutamyl 5-phosphate. ATP + L-Glutamate <=> ADP + L-Glutamyl 5-phosphate (R00239, EC 2.7.2.11). Catalysed by glutamate 5-kinase: AWC36_01080.
Step 2: L-Glutamyl 5-phosphate => L-Glutamate 5-semialdehyde. L-Glutamate 5-semialdehyde + Orthophosphate + NADP+ <=> L-Glutamyl 5-phosphate + NADPH + H+ (R03313, EC 1.2.1.41). Catalysed by glutamate-5-semialdehyde dehydrogenase: AWC36_01085.
Step 3: L-Glutamate 5-semialdehyde => (S)-1-Pyrroline-5-carboxylate. L-Glutamate 5-semialdehyde <=> (S)-1-Pyrroline-5-carboxylate + H2O (R03314). Non-enzymatic.
Step 4: (S)-1-Pyrroline-5-carboxylate => L-Proline. L-Proline + NADP+ <=> (S)-1-Pyrroline-5-carboxylate + NADPH + H+ (R01251, EC 1.5.1.2). Catalysed by pyrroline-5-carboxylate reductase: AWC36_00230, AWC36_13975.

## Arginine biosynthesis, ornithine => arginine (module M00844, complete in this genome)
Step 1: Carbamoyl phosphate + L-Ornithine => L-Citrulline. Carbamoyl phosphate + L-Ornithine <=> Orthophosphate + L-Citrulline (R01398, EC 2.1.3.3). Catalysed by ornithine carbamoyltransferase: AWC36_16225.
Step 2: L-Citrulline + L-Aspartate => N-(L-Arginino)succinate. ATP + L-Citrulline + L-Aspartate <=> AMP + Diphosphate + N-(L-Arginino)succinate (R01954, EC 6.3.4.5). Catalysed by argininosuccinate synthase: AWC36_19115, AWC36_19310.
Step 3: N-(L-Arginino)succinate => L-Arginine + Fumarate. N-(L-Arginino)succinate <=> Fumarate + L-Arginine (R01086, EC 4.3.2.1). Catalysed by argininosuccinate lyase: AWC36_14650, AWC36_19105, AWC36_19350, AWC36_19745.

## Cysteine biosynthesis, serine => cysteine (module M00021, complete in this genome)
Step 1: L-Serine => O-Acetyl-L-serine. L-Serine + Acetyl-CoA <=> O-Acetyl-L-serine + CoA (R00586, EC 2.3.1.30). Catalysed by serine O-acetyltransferase: cysE (AWC36_19690).
Step 2: O-Acetyl-L-serine + Hydrogen sulfide => L-Cysteine. O-Acetyl-L-serine + Hydrogen sulfide <=> L-Cysteine + Acetate (R00897, EC 2.5.1.47). Catalysed by cysteine synthase: AWC36_14170.

## Cysteine biosynthesis, homocysteine + serine => cysteine (module M00338, complete in this genome)
Step 1: L-Serine + L-Homocysteine => L-Cystathionine. L-Serine + L-Homocysteine <=> L-Cystathionine + H2O (R01290, EC 4.2.1.22). Catalysed by cystathionine beta-synthase: AWC36_03485.
Step 2: L-Cystathionine => L-Cysteine. L-Cystathionine + H2O <=> L-Cysteine + Ammonia + 2-Oxobutanoate (R01001, EC 4.4.1.1). Catalysed by cystathionine gamma-lyase: AWC36_03480.

## Cysteine biosynthesis, methionine => cysteine (module M00609, partly present)
Step 1: L-Methionine => S-Adenosyl-L-methionine. Orthophosphate + Diphosphate + S-Adenosyl-L-methionine <=> ATP + L-Methionine + H2O (R00177, EC 2.5.1.6). Catalysed by S-adenosylmethionine synthetase: AWC36_22000.
Step 2: S-Adenosyl-L-methionine => S-Adenosyl-L-homocysteine. Reaction R10404.
Step 3: S-Adenosyl-L-homocysteine => S-Ribosyl-L-homocysteine. S-Adenosyl-L-homocysteine + H2O <=> S-Ribosyl-L-homocysteine + Adenine (R00194, EC 3.2.2.9). Catalysed by adenosylhomocysteine nucleosidase: AWC36_01735.
Step 4: S-Ribosyl-L-homocysteine => L-Homocysteine. S-Ribosyl-L-homocysteine <=> (S)-4,5-Dihydroxypentane-2,3-dione + L-Homocysteine (R01291, EC 4.4.1.21). Catalysed by S-ribosylhomocysteine lyase: AWC36_01400, AWC36_20645.
Step 5: L-Homocysteine => L-Cystathionine. Reaction R10305.
Step 6: L-Cystathionine => L-Cysteine. Reaction R01001 (AWC36_03480), as in step 2 of module M00338.

## Isoleucine biosynthesis, pyruvate => 2-oxobutanoate (module M00535, partly present)
Step 1: Pyruvate => (R)-2-Methylmalate. Reaction R07399.
Step 2: (R)-2-Methylmalate => 2-Methylmaleate. (R)-2-Methylmalate <=> 2-Methylmaleate + H2O (R03896, EC 4.2.1.35). Catalysed by 3-isopropylmalate/(R)-2-methylmalate dehydratase large subunit: AWC36_21450, AWC36_22725; 3-isopropylmalate/(R)-2-methylmalate dehydratase small subunit: AWC36_21460, leuD (AWC36_22720).
Step 3: 2-Methylmaleate => D-erythro-3-Methylmalate. 2-Methylmaleate + H2O <=> D-erythro-3-Methylmalate (R03898, EC 4.2.1.35). Catalysed by 3-isopropylmalate/(R)-2-methylmalate dehydratase large subunit: AWC36_21450, AWC36_22725; 3-isopropylmalate/(R)-2-methylmalate dehydratase small subunit: AWC36_21460, leuD.
Step 4: D-erythro-3-Methylmalate => 2-Oxobutanoate. 2-Oxobutanoate + CO2 + NADH + H+ <=> D-erythro-3-Methylmalate + NAD+ (R00994, EC 1.1.1.85). Catalysed by 3-isopropylmalate dehydrogenase: AWC36_21470, AWC36_22730.

## Formaldehyde assimilation, ribulose monophosphate pathway (module M00345, partly present)
Step 1: D-Ribulose 5-phosphate + Formaldehyde <=> D-arabino-Hex-3-ulose 6-phosphate. Reaction R05338.
Step 2: D-arabino-Hex-3-ulose 6-phosphate <=> D-Fructose 6-phosphate. Reaction R05339.
Step 3: D-Fructose 6-phosphate <=> D-Fructose 1,6-bisphosphate. ATP + D-Fructose 6-phosphate <=> ADP + D-Fructose 1,6-bisphosphate (R00756, EC 2.7.1.11). Catalysed by 6-phosphofructokinase 1: AWC36_17480, AWC36_21715; 6-phosphofructokinase 2: AWC36_14860.
Step 4: D-Fructose 1,6-bisphosphate <=> D-Glyceraldehyde 3-phosphate. D-Fructose 1,6-bisphosphate <=> Glycerone phosphate + D-Glyceraldehyde 3-phosphate (R01068, EC 4.1.2.13). Catalysed by fructose-bisphosphate aldolase, class II: AWC36_22050; fructose-bisphosphate aldolase, class I: AWC36_02530.

## Further reactions
  N-Acetyl-L-citrulline => L-Citrulline. N-Acetyl-L-citrulline + H2O <=> Acetate + L-Citrulline (R09107, EC 3.5.1.16). Catalysed by acetylornithine deacetylase: AWC36_14135, AWC36_19735.
  L-Threonine => 2-Oxobutanoate. L-Threonine <=> 2-Oxobutanoate + Ammonia (R00996, EC 4.3.1.19). Catalysed by threonine dehydratase: AWC36_19895.
  O-Phospho-L-homoserine => L-Threonine. O-Phospho-L-homoserine + H2O <=> L-Threonine + Orthophosphate (R01466, EC 4.2.3.1). Catalysed by threonine synthase: AWC36_22375.
  Prephenate => L-Arogenate. Oxaloacetate + L-Arogenate <=> L-Aspartate + Prephenate (R01731, EC 2.6.1.57). Catalysed by aromatic-amino-acid transaminase: AWC36_23160.
  L-Arogenate => L-Phenylalanine. L-Arogenate <=> L-Phenylalanine + H2O + CO2 (R00691, EC 4.2.1.51). Catalysed by chorismate mutase / prephenate dehydratase: pheA.
  D-Ribose 5-phosphate => 5-Phospho-alpha-D-ribose 1-diphosphate. ATP + D-Ribose 5-phosphate <=> AMP + 5-Phospho-alpha-D-ribose 1-diphosphate (R01049, EC 2.7.6.1). Catalysed by ribose-phosphate pyrophosphokinase: AWC36_07470.
  3-Methyl-2-oxobutanoic acid => alpha-Isopropylmalate. alpha-Isopropylmalate + CoA <=> Acetyl-CoA + 3-Methyl-2-oxobutanoic acid + H2O (R01213, EC 2.3.3.13). Catalysed by 2-isopropylmalate synthase: AWC36_22735.
  alpha-Isopropylmalate => (2R,3S)-3-Isopropylmalate. (2R,3S)-3-Isopropylmalate <=> alpha-Isopropylmalate (R10170, EC 4.2.1.33). Catalysed by 3-isopropylmalate/(R)-2-methylmalate dehydratase large subunit: AWC36_21450, AWC36_22725; 3-isopropylmalate/(R)-2-methylmalate dehydratase small subunit: AWC36_21460, leuD.
  (2R,3S)-3-Isopropylmalate => 4-Methyl-2-oxopentanoate. (2R,3S)-3-Isopropylmalate + NAD+ <=> 4-Methyl-2-oxopentanoate + CO2 + NADH + H+ (R10052, EC 1.1.1.85). Catalysed by 3-isopropylmalate dehydrogenase: AWC36_21470, AWC36_22730.
  L-Aspartate <=> Oxaloacetate. L-Aspartate + 2-Oxoglutarate <=> Oxaloacetate + L-Glutamate (R00355, EC 2.6.1.1). Catalysed by aspartate aminotransferase: AWC36_04855, AWC36_14230, AWC36_15015; aspartate aminotransferase: AWC36_09010.
  L-Aspartate => L-Asparagine. ATP + L-Aspartate + L-Glutamine + H2O <=> AMP + Diphosphate + L-Asparagine + L-Glutamate (R00578, EC 6.3.5.4). Catalysed by asparagine synthase (glutamine-hydrolysing): asnB (AWC36_12075).
  L-Glutamate => L-Glutamine. ATP + L-Glutamate + Ammonia <=> ADP + Orthophosphate + L-Glutamine (R00253, EC 6.3.1.2). Catalysed by glutamine synthetase: glnA (AWC36_18220).
  L-Glutamine => L-Glutamate. 2 L-Glutamate + NADP+ <=> L-Glutamine + 2-Oxoglutarate + NADPH + H+ (R00114, EC 1.4.1.13). Catalysed by glutamate synthase (NADPH) large chain: gltB (AWC36_16695); glutamate synthase (NADPH) small chain: AWC36_16700.
  Glycine <=> L-Serine. 5,10-Methylenetetrahydrofolate + Glycine + H2O <=> Tetrahydrofolate + L-Serine (R00945, EC 2.1.2.1). Catalysed by glycine hydroxymethyltransferase: AWC36_02055, AWC36_11210.
  L-Serine => Pyruvate. L-Serine <=> Pyruvate + Ammonia (R00220, EC 4.3.1.17, 4.3.1.19). Catalysed by L-serine dehydratase: AWC36_02715, AWC36_08210; threonine dehydratase: AWC36_19895.
  2-Oxoglutarate <=> L-Glutamate. L-Alanine + 2-Oxoglutarate <=> Pyruvate + L-Glutamate (R00258, EC 2.6.1.2). Catalysed by alanine-synthesizing transaminase: AWC36_03190.
  (S)-1-Pyrroline-5-carboxylate => L-Proline. L-Proline + NAD+ <=> (S)-1-Pyrroline-5-carboxylate + NADH + H+ (R01248, EC 1.5.1.2). Catalysed by pyrroline-5-carboxylate reductase: AWC36_00230, AWC36_13975.
  O-Phospho-L-serine => L-Cysteine. O-Phospho-L-serine + Hydrogen sulfide <=> L-Cysteine + Orthophosphate (R07274, EC 2.5.1.47). Catalysed by cysteine synthase: AWC36_14170.
  O-Acetyl-L-serine => S-Sulfo-L-cysteine. O-Acetyl-L-serine + Thiosulfate <=> S-Sulfo-L-cysteine + Acetate (R03132, EC 2.5.1.144). Catalysed by S-sulfo-L-cysteine synthase (O-acetyl-L-serine-dependent): cysM (AWC36_14285).
  L-Histidinol => L-Histidine. L-Histidinol + 2 NAD+ + H2O <=> L-Histidine + 2 NADH + 2 H+ (R01158, EC 1.1.1.23). Catalysed by histidinol dehydrogenase: hisD.
  L-Leucine <=> 4-Methyl-2-oxopentanoate. L-Leucine + 2-Oxoglutarate <=> 4-Methyl-2-oxopentanoate + L-Glutamate (R01090, EC 2.6.1.42). Catalysed by branched-chain amino acid aminotransferase: AWC36_19885.

## Modules complete in this genome
  Valine/isoleucine biosynthesis, pyruvate => valine / 2-oxobutanoate => isoleucine (M00019)
  Serine biosynthesis, glycerate-3P => serine (M00020)
  Cysteine biosynthesis, serine => cysteine (M00021)
  Shikimate pathway, phosphoenolpyruvate + erythrose-4P => chorismate (M00022)
  Tryptophan biosynthesis, chorismate => tryptophan (M00023)
  Phenylalanine biosynthesis, chorismate => phenylpyruvate => phenylalanine (M00024)
  Tyrosine biosynthesis, chorismate => HPP => tyrosine (M00025)
  Histidine biosynthesis, PRPP => histidine (M00026)
  Ornithine biosynthesis, glutamate => ornithine (M00028)
  Cysteine biosynthesis, homocysteine + serine => cysteine (M00338)
  Citrate cycle, first carbon oxidation, oxaloacetate => 2-oxoglutarate (M00010)
  Glycolysis, core module involving three-carbon compounds (M00002)
  PRPP biosynthesis, ribose-5P => PRPP (M00005)
  Pentose phosphate pathway, non-oxidative phase, fructose-6P => ribose-5P (M00007)
  Proline biosynthesis, glutamate => proline (M00015)
  Lysine biosynthesis, succinyl-DAP pathway, aspartate => lysine (M00016)
  Methionine biosynthesis, aspartate => homoserine => methionine (M00017)
  Threonine biosynthesis, aspartate => homoserine => threonine (M00018)
  Isoleucine biosynthesis, threonine => 2-oxobutanoate => isoleucine (M00570)
  Leucine biosynthesis, 2-oxoisovalerate => 2-oxoisocaproate (M00432)
  Arginine biosynthesis, ornithine => arginine (M00844)
